Cardiolipin Biosynthesis CL(i-13:0/a-21:0/i-13:0/a-25:0) (SMP0056365, PW057283)

Organism: Homo sapiens
Category: Disease

Description:
Cardiolipin (CL) is an important component of the inner mitochondrial membrane where it constitutes about 20% of the total lipid composition. It is essential for the optimal function of numerous enzymes that are involved in mitochondrial energy metabolism. (Wikipedia) Cardiolipin biosynthesis occurs mainly in the mitochondria, but there also exists an alternative synthesis route for CDP-diacylglycerol that takes place in the endoplasmic reticulum. This second route may supplement this pathway. All membrane-localized enzymes are coloured dark green in the image. First, dihydroxyacetone phosphate (or glycerone phosphate) from glycolysis is used by the cytosolic enzyme glycerol-3-phosphate dehydrogenase [NAD(+)] to synthesize sn-glycerol 3-phosphate. Second, the mitochondrial outer membrane enzyme glycerol-3-phosphate acyltransferase esterifies an acyl-group to the sn-1 position of sn-glycerol 3-phosphate to form 1-acyl-sn-glycerol 3-phosphate (lysophosphatidic acid or LPA). Third, the enzyme 1-acyl-sn-glycerol-3-phosphate acyltransferase converts LPA into phosphatidic acid (PA or 1,2-diacyl-sn-glycerol 3-phosphate) by esterifying an acyl-group to the sn-2 position of the glycerol backbone. PA is then transferred to the inner mitochondrial membrane to continue cardiolipin synthesis. Fourth, magnesium-dependent phosphatidate cytidylyltransferase catalyzes the conversion of PA into CDP-diacylglycerol. Fifth, CDP-diacylglycerol--glycerol-3-phosphate 3-phosphatidyltransferase synthesizes phosphatidylglycerophosphate (PGP). Sixth, phosphatidylglycerophosphatase and protein-tyrosine phosphatase dephosphorylates PGP to form phosphatidylglycerol (PG). Last, cardiolipin synthase catalyzes the synthesis of cardiolipin by transferring a phosphatidyl group from a second CDP-diacylglycerol to PG. It requires a divalent metal cation cofactor. Newly synthesized cardiolipins undergo remodeling, a process carried out by the enzyme tafazzin. A mutated tafazzin gene disrupts this post-synthetic remodeling and causes Barth syndrome (BTHS), an X-linked human disease (PMID: 16973164). BTHS patients seem to lack acyl specificity and consequently, many potential cardiolipin species can exist (PMID: 16226238).

Steps:
1. NADH + Dihydroxyacetone phosphate + Hydrogen Ion => NAD + Glycerol 3-phosphate; catalyst: Glycerol-3-phosphate dehydrogenase [NAD(+)], cytoplasmic (GPD1)
2. Isotridecanoyl-CoA + Glycerol 3-phosphate => Coenzyme A + LPA(i-13:0/0:0); catalyst: Glycerol-3-phosphate acyltransferase 1, mitochondrial (GPAM)
3. LPA(i-13:0/0:0) + Anteisoheneicosanoyl-CoA => Coenzyme A + PA(i-13:0/a-21:0); catalyst: 1-acyl-sn-glycerol-3-phosphate acyltransferase epsilon (AGPAT5)
4. Cytidine triphosphate + PA(i-13:0/a-21:0) => Pyrophosphate + CDP-DG(i-13:0/a-21:0); catalyst: Phosphatidate cytidylyltransferase 2 (CDS2); EC 2.7.7.41
5. CDP-DG(i-13:0/a-21:0) + Glycerol 3-phosphate => Cytidine monophosphate + PGP(i-13:0/a-21:0); catalyst: CDP-diacylglycerol--glycerol-3-phosphate 3-phosphatidyltransferase, mitochondrial (PGS1); EC 2.7.8.5
6. PGP(i-13:0/a-21:0) + Water => PG(i-13:0/a-21:0) + Phosphate; catalyst: Phosphatidylglycerophosphatase and protein-tyrosine phosphatase 1 (PTPMT1)
7. CDP-DG(i-13:0/a-25:0) + PG(i-13:0/a-21:0) => Cytidine monophosphate + CL(i-13:0/a-21:0/i-13:0/a-25:0); catalyst: Cardiolipin synthase (CRLS1)

Linked pathways:
Glycolysis via Dihydroxyacetone phosphate

Proteins:
Phosphatidate cytidylyltransferase 2 (CDS2, O95674); Cardiolipin synthase (CRLS1, Q9UJA2); CDP-diacylglycerol--glycerol-3-phosphate 3-phosphatidyltransferase, mitochondrial (PGS1, Q32NB8); Glycerol-3-phosphate acyltransferase 1, mitochondrial (GPAM, Q9HCL2); Glycerol-3-phosphate dehydrogenase [NAD(+)], cytoplasmic (GPD1, P21695); Phosphatidylglycerophosphatase and protein-tyrosine phosphatase 1 (PTPMT1, Q8WUK0); 1-acyl-sn-glycerol-3-phosphate acyltransferase epsilon (AGPAT5, Q9NUQ2)

Metabolites:
Anteisoheneicosanoyl-CoA; CDP-DG(i-13:0/a-21:0); CDP-DG(i-13:0/a-25:0); CL(i-13:0/a-21:0/i-13:0/a-25:0); Coenzyme A; Cytidine monophosphate; Cytidine triphosphate; Dihydroxyacetone phosphate; Glycerol 3-phosphate; Hydrogen Ion; Isotridecanoyl-CoA; LPA(i-13:0/0:0); NAD; NADH; PA(i-13:0/a-21:0); PG(i-13:0/a-21:0); PGP(i-13:0/a-21:0); Phosphate; Pyrophosphate; Water

References:
PMID 16678169, PMID 21173190, PMID 22409430, PMID 18238778, PMID 16460752, PMID 24549054, PMID 7772607, PMID 14702039, PMID 17974005